One subsystem of EMBL GEMs Robinsoniella peoriensis WT, a genome-scale metabolic model of Robinsoniella peoriensis WT: 4 reactions and 3 genes.
The model file names no subsystems; reactions are grouped by the subsystem or pathway that their identifiers have in BiGG, VMH, KEGG or MetaCyc, so a group may be only a fragment of its pathway.

1. DCMP deaminase, EC 3.5.4.12
   DCMP + H+ + H2O <=> DUMP + Ammonium  (cytosol)
   Genes: WP_027295162.1

2. Pyrimidine-nucleoside phosphorylase (cytosine), EC 2.4.2.2
   Cytosine + Alpha-D-Ribose 1-phosphate => Cytidine + Phosphate  (cytosol)

3. ITP:cytidine 5'-phosphotransferase, EC 2.7.1.48
   Cytidine + ITP => CMP + H+ + IDP  (cytosol)
   Genes: WP_052431100.1

4. Uridine kinase (ITP:Uridine), EC 2.7.1.48
   ITP + Uridine => H+ + IDP + UMP  (cytosol)
   Genes: WP_044296060.1 or WP_052431100.1

Subsystem: Pyrimidine metabolism